Pathway: Biosynthesis of cofactors - Halomonas halophila (part 1 of 2)
KEGG pathway hhao01240
Organism: Halomonas halophila (Prokaryotes > Bacteria > other Gammaproteobacteria > Halomonas)
Genes are placed on KEGG's reference pathway by orthology. The organism may not use every step.
Class: Pathway map

## Heme biosynthesis, plants and bacteria, glutamate => heme (module M00121, complete in this genome)
1) L-Glutamate => L-Glutamyl-tRNA(Glu). tRNA(Glu) + L-Glutamate + ATP <=> L-Glutamyl-tRNA(Glu) + Diphosphate + AMP (R05578, EC 6.1.1.17). Catalysed by glutamyl-tRNA synthetase: gltX (QWG60_05945).
2) L-Glutamyl-tRNA(Glu) => (S)-4-Amino-5-oxopentanoate. L-Glutamyl-tRNA(Glu) + NADPH + H+ <=> (S)-4-Amino-5-oxopentanoate + tRNA(Glu) + NADP+ (R04109, EC 1.2.1.70). Catalysed by glutamyl-tRNA reductase: hemA (QWG60_11310).
3) (S)-4-Amino-5-oxopentanoate => 5-Aminolevulinate. 5-Aminolevulinate <=> (S)-4-Amino-5-oxopentanoate (R02272, EC 5.4.3.8). Catalysed by glutamate-1-semialdehyde 2,1-aminomutase: hemL (QWG60_16720).
4) 5-Aminolevulinate => Porphobilinogen. 2 5-Aminolevulinate <=> Porphobilinogen + 2 H2O (R00036, EC 4.2.1.24). Catalysed by porphobilinogen synthase: hemB (QWG60_13820).
5) Porphobilinogen => Hydroxymethylbilane. 4 Porphobilinogen + H2O <=> Hydroxymethylbilane + 4 Ammonia (R00084, EC 2.5.1.61). Catalysed by hydroxymethylbilane synthase: hemC (QWG60_15920).
6) Hydroxymethylbilane => Uroporphyrinogen III. Hydroxymethylbilane <=> Uroporphyrinogen III + H2O (R03165, EC 4.2.1.75). Catalysed by uroporphyrinogen-III synthase: QWG60_15915.
7) Uroporphyrinogen III => Coproporphyrinogen III. Uroporphyrinogen III <=> Coproporphyrinogen III + 4 CO2 (R03197, EC 4.1.1.37). Catalysed by uroporphyrinogen decarboxylase: hemE (QWG60_00420).
8) Coproporphyrinogen III => Protoporphyrinogen IX. Coproporphyrinogen III + Oxygen <=> Protoporphyrinogen IX + 2 CO2 + 2 H2O (R03220, EC 1.3.3.3). Catalysed by coproporphyrinogen III oxidase: hemF (QWG60_02150). Alternatively: Coproporphyrinogen III + 2 S-Adenosyl-L-methionine <=> Protoporphyrinogen IX + 2 CO2 + 2 L-Methionine + 2 5'-Deoxyadenosine (R06895, EC 1.3.98.3). Catalysed by oxygen-independent coproporphyrinogen III oxidase: hemN (QWG60_00640), QWG60_13450.
9) Protoporphyrinogen IX => Protoporphyrin. Protoporphyrinogen IX + 3 Acceptor <=> Protoporphyrin + 3 Reduced acceptor (R12605, EC 1.3.99.-). Catalysed by protoporphyrinogen IX oxidase: hemJ (QWG60_16710).
10) Protoporphyrin => Heme. Protoporphyrin + Fe2+ <=> Heme + 2 H+ (R00310, EC 4.98.1.1). Catalysed by protoporphyrin/coproporphyrin ferrochelatase: hemH (QWG60_13265).

## Cobalamin biosynthesis, cobyrinate a,c-diamide => cobalamin (module M00122, complete in this genome)
1) Cob(II)yrinate a,c diamide => Adenosyl cobyrinate a,c diamide. 2 ATP + 2 Cob(II)yrinate a,c diamide + [Reduced NADPH---hemoprotein reductase] <=> 2 Triphosphate + 2 Adenosyl cobyrinate a,c diamide + [Oxidized NADPH---hemoprotein reductase] (R12184, EC 2.5.1.17). Catalysed by cob(I)alamin adenosyltransferase: cobO (QWG60_11770), cobO (QWG60_12865).
2) Adenosyl cobyrinate a,c diamide => Adenosyl cobyrinate hexaamide. Adenosyl cobyrinate a,c diamide + 4 L-Glutamine + 4 ATP + 4 H2O <=> Adenosyl cobyrinate hexaamide + 4 L-Glutamate + 4 Orthophosphate + 4 ADP (R05225, EC 6.3.5.10). Catalysed by adenosylcobyric acid synthase: QWG60_11745.
3) Adenosyl cobyrinate hexaamide => Adenosyl cobinamide. ATP + Adenosyl cobyrinate hexaamide + (R)-1-Aminopropan-2-ol <=> ADP + Orthophosphate + Adenosyl cobinamide (R07302, EC 6.3.1.10). Catalysed by adenosylcobinamide-phosphate synthase: cbiB (QWG60_11910).
4) Adenosyl cobinamide => Adenosyl cobinamide phosphate. Adenosyl cobinamide + ATP <=> Adenosyl cobinamide phosphate + ADP (R05221, EC 2.7.1.156). Catalysed by adenosylcobinamide kinase / adenosylcobinamide-phosphate guanylyltransferase: QWG60_11885, QWG60_11900. Alternatively: Adenosyl cobinamide + GTP <=> Adenosyl cobinamide phosphate + GDP (R06558, EC 2.7.1.156). Catalysed by adenosylcobinamide kinase / adenosylcobinamide-phosphate guanylyltransferase: QWG60_11885, QWG60_11900.
* Alternative to steps 3-4: Adenosyl cobyrinate hexaamide => Adenosyl cobinamide phosphate. Adenosyl cobyrinate hexaamide + D-1-Aminopropan-2-ol O-phosphate + ATP <=> Adenosyl cobinamide phosphate + ADP + Orthophosphate (R06529, EC 6.3.1.10). Catalysed by adenosylcobinamide-phosphate synthase: cbiB.
5) Adenosyl cobinamide phosphate => Adenosine-GDP-cobinamide. Adenosyl cobinamide phosphate + GTP <=> Adenosine-GDP-cobinamide + Diphosphate (R05222, EC 2.7.7.62). Catalysed by adenosylcobinamide kinase / adenosylcobinamide-phosphate guanylyltransferase: QWG60_11885, QWG60_11900.
6) New starting compound: Dimethylbenzimidazole => N1-(5-Phospho-alpha-D-ribosyl)-5,6-dimethylbenzimidazole. Nicotinate D-ribonucleotide + Dimethylbenzimidazole <=> Nicotinate + N1-(5-Phospho-alpha-D-ribosyl)-5,6-dimethylbenzimidazole + H+ (R04148, EC 2.4.2.21). Catalysed by nicotinate-nucleotide--dimethylbenzimidazole phosphoribosyltransferase: cobT (QWG60_11915).
7) N1-(5-Phospho-alpha-D-ribosyl)-5,6-dimethylbenzimidazole => alpha-Ribazole. N1-(5-Phospho-alpha-D-ribosyl)-5,6-dimethylbenzimidazole + H2O <=> alpha-Ribazole + Orthophosphate (R04594, EC 3.1.3.73). Catalysed by alpha-ribazole phosphatase: QWG60_11890.
8) Adenosine-GDP-cobinamide + alpha-Ribazole => Cobamide coenzyme. Cobamide coenzyme + GMP <=> Adenosine-GDP-cobinamide + alpha-Ribazole (R05223, EC 2.7.8.26). Catalysed by adenosylcobinamide-GDP ribazoletransferase: cobS (QWG60_11895).

## Riboflavin biosynthesis, plants and bacteria, GTP => riboflavin/FMN/FAD (module M00125, complete in this genome)
1) GTP => 2,5-Diamino-6-(5-phospho-D-ribosylamino)pyrimidin-4(3H)-one. GTP + 4 H2O <=> Formate + 2,5-Diamino-6-(5-phospho-D-ribosylamino)pyrimidin-4(3H)-one + 2 Orthophosphate (R00425, EC 3.5.4.25). Catalysed by GTP cyclohydrolase II: ribA (QWG60_00415); 3,4-dihydroxy 2-butanone 4-phosphate synthase / GTP cyclohydrolase II: ribBA (QWG60_03855).
2) 2,5-Diamino-6-(5-phospho-D-ribosylamino)pyrimidin-4(3H)-one => 5-Amino-6-(5'-phosphoribosylamino)uracil. 2,5-Diamino-6-(5-phospho-D-ribosylamino)pyrimidin-4(3H)-one + H2O <=> 5-Amino-6-(5'-phosphoribosylamino)uracil + Ammonia (R03459, EC 3.5.4.26). Catalysed by diaminohydroxyphosphoribosylaminopyrimidine deaminase / 5-amino-6-(5-phosphoribosylamino)uracil reductase: ribD (QWG60_03850).
3) 5-Amino-6-(5'-phosphoribosylamino)uracil => 5-Amino-6-(5'-phospho-D-ribitylamino)uracil. 5-Amino-6-(5'-phospho-D-ribitylamino)uracil + NADP+ <=> 5-Amino-6-(5'-phosphoribosylamino)uracil + NADPH + H+ (R03458, EC 1.1.1.193). Catalysed by diaminohydroxyphosphoribosylaminopyrimidine deaminase / 5-amino-6-(5-phosphoribosylamino)uracil reductase: ribD.
4) 5-Amino-6-(5'-phospho-D-ribitylamino)uracil => 5-Amino-6-(1-D-ribitylamino)uracil. 5-Amino-6-(5'-phospho-D-ribitylamino)uracil + H2O <=> 5-Amino-6-(1-D-ribitylamino)uracil + Orthophosphate (R07280, EC 3.1.3.104). Catalysed by FMN hydrolase / 5-amino-6-(5-phospho-D-ribitylamino)uracil phosphatase: QWG60_15955.
5) New starting compound: D-Ribulose 5-phosphate => L-3,4-Dihydroxybutan-2-one 4-phosphate. D-Ribulose 5-phosphate <=> L-3,4-Dihydroxybutan-2-one 4-phosphate + Formate (R07281, EC 4.1.99.12). Catalysed by 3,4-dihydroxy 2-butanone 4-phosphate synthase / GTP cyclohydrolase II: ribBA.
6) 5-Amino-6-(1-D-ribitylamino)uracil + L-3,4-Dihydroxybutan-2-one 4-phosphate => 6,7-Dimethyl-8-(D-ribityl)lumazine. 5-Amino-6-(1-D-ribitylamino)uracil + L-3,4-Dihydroxybutan-2-one 4-phosphate <=> 6,7-Dimethyl-8-(D-ribityl)lumazine + 2 H2O + Orthophosphate (R04457, EC 2.5.1.78). Catalysed by 6,7-dimethyl-8-ribityllumazine synthase: QWG60_01230, ribE (QWG60_03860).
7) 6,7-Dimethyl-8-(D-ribityl)lumazine => Riboflavin. 2 6,7-Dimethyl-8-(D-ribityl)lumazine <=> Riboflavin + 5-Amino-6-(1-D-ribitylamino)uracil (R00066, EC 2.5.1.9). Catalysed by riboflavin synthase: QWG60_07595.
8) Riboflavin => FMN. ATP + Riboflavin <=> ADP + FMN (R00549, EC 2.7.1.26). Catalysed by riboflavin kinase / FMN adenylyltransferase: ribF (QWG60_15065).
9) FMN => FAD. ATP + FMN <=> Diphosphate + FAD (R00161, EC 2.7.7.2). Catalysed by riboflavin kinase / FMN adenylyltransferase: ribF.

## Ubiquinone biosynthesis, prokaryotes, chorismate (+ polyprenyl-PP) => ubiquinol (module M00117, complete in this genome)
1) Chorismate <=> 4-Hydroxybenzoate. 4-Hydroxybenzoate + Pyruvate <=> Chorismate (R01302, EC 4.1.3.40). Catalysed by chorismate lyase: QWG60_16455.
2) 4-Hydroxybenzoate + all-trans-Polyprenyl diphosphate => 4-Hydroxy-3-polyprenylbenzoate. all-trans-Polyprenyl diphosphate + 4-Hydroxybenzoate <=> 4-Hydroxy-3-polyprenylbenzoate + Diphosphate (R05000, EC 2.5.1.39). Catalysed by 4-hydroxybenzoate polyprenyltransferase: ubiA (QWG60_16460).
3) 4-Hydroxy-3-polyprenylbenzoate => 2-Polyprenylphenol. 2-Polyprenylphenol + CO2 <=> 4-Hydroxy-3-polyprenylbenzoate (R04985, EC 4.1.1.98). Catalysed by 4-hydroxy-3-polyprenylbenzoate decarboxylase: ubiD (QWG60_14385); flavin prenyltransferase: QWG60_06865.
4) 2-Polyprenylphenol => 2-Polyprenyl-6-hydroxyphenol. 2-Polyprenylphenol + NADPH + H+ + Oxygen <=> 2-Polyprenyl-6-hydroxyphenol + NADP+ + H2O (R08768, EC 1.14.13.240). Catalysed by 2-polyprenylphenol 6-hydroxylase: QWG60_00170.
5) 2-Polyprenyl-6-hydroxyphenol => 2-Polyprenyl-6-methoxyphenol. 2-Polyprenyl-6-hydroxyphenol + S-Adenosyl-L-methionine <=> 2-Polyprenyl-6-methoxyphenol + S-Adenosyl-L-homocysteine (R08769, EC 2.1.1.222). Catalysed by 2-polyprenyl-6-hydroxyphenyl methylase / 3-demethylubiquinone-9 3-methyltransferase: ubiG (QWG60_08320).
6) 2-Polyprenyl-6-methoxyphenol => 2-Methoxy-6-all-trans-polyprenyl-1,4-benzoquinol. 2-Polyprenyl-6-methoxyphenol + Oxygen <=> 2-Methoxy-6-all-trans-polyprenyl-1,4-benzoquinol + H2O (R12658, EC 1.14.13.-). Catalysed by 2-octaprenyl-6-methoxyphenol hydroxylase: ubiH (QWG60_00165).
7) 2-Methoxy-6-all-trans-polyprenyl-1,4-benzoquinol => 5-Methoxy-2-methyl-3-(all-trans-polyprenyl)benzene-1,4-diol. S-Adenosyl-L-methionine + 2-Methoxy-6-all-trans-polyprenyl-1,4-benzoquinol <=> S-Adenosyl-L-homocysteine + 5-Methoxy-2-methyl-3-(all-trans-polyprenyl)benzene-1,4-diol (R09737, EC 2.1.1.201). Catalysed by demethylmenaquinone methyltransferase / 2-methoxy-6-polyprenyl-1,4-benzoquinol methylase: ubiE (QWG60_14310).
8) 5-Methoxy-2-methyl-3-(all-trans-polyprenyl)benzene-1,4-diol => 3-Demethylubiquinol. 5-Methoxy-2-methyl-3-(all-trans-polyprenyl)benzene-1,4-diol + Reduced acceptor + Oxygen <=> 3-Demethylubiquinol + Acceptor + H2O (R12067, EC 1.14.99.60). Catalysed by 3-demethoxyubiquinol 3-hydroxylase: coq7 (QWG60_13140).
9) 3-Demethylubiquinol => Ubiquinol. S-Adenosyl-L-methionine + 3-Demethylubiquinol <=> S-Adenosyl-L-homocysteine + Ubiquinol (R12657, EC 2.1.1.64). Catalysed by 2-polyprenyl-6-hydroxyphenyl methylase / 3-demethylubiquinone-9 3-methyltransferase: ubiG.

## Siroheme biosynthesis, glutamyl-tRNA => siroheme (module M00846, complete in this genome)
1) L-Glutamyl-tRNA(Glu) => (S)-4-Amino-5-oxopentanoate. Reaction R04109 (hemA), as in step 2 of module M00121.
2) (S)-4-Amino-5-oxopentanoate => 5-Aminolevulinate. Reaction R02272 (hemL), as in step 3 of module M00121.
3) 5-Aminolevulinate => Porphobilinogen. Reaction R00036 (hemB), as in step 4 of module M00121.
4) Porphobilinogen => Hydroxymethylbilane. Reaction R00084 (hemC), as in step 5 of module M00121.
5) Hydroxymethylbilane => Uroporphyrinogen III. Reaction R03165 (QWG60_15915), as in step 6 of module M00121.
6) Uroporphyrinogen III => Precorrin 2. 2 S-Adenosyl-L-methionine + Uroporphyrinogen III <=> 2 S-Adenosyl-L-homocysteine + Precorrin 2 (R03194, EC 2.1.1.107). Catalysed by uroporphyrin-III C-methyltransferase / precorrin-2 dehydrogenase / sirohydrochlorin ferrochelatase: cobA (QWG60_07330); uroporphyrin-III C-methyltransferase: cobA (QWG60_04955); uroporphyrin-III C-methyltransferase: QWG60_15910.
7) Precorrin 2 => Sirohydrochlorin. Precorrin 2 + NAD+ <=> Sirohydrochlorin + NADH + H+ (R03947, EC 1.3.1.76). Catalysed by uroporphyrin-III C-methyltransferase / precorrin-2 dehydrogenase / sirohydrochlorin ferrochelatase: cobA.
8) Sirohydrochlorin => Siroheme. Siroheme + 2 H+ <=> Fe2+ + Sirohydrochlorin (R02864, EC 4.99.1.4). Catalysed by uroporphyrin-III C-methyltransferase / precorrin-2 dehydrogenase / sirohydrochlorin ferrochelatase: cobA.

## Pyridoxal phosphate biosynthesis, erythrose-4P => pyridoxal-P (module M00124, complete in this genome)
1) D-Erythrose 4-phosphate <=> 4-Phospho-D-erythronate. D-Erythrose 4-phosphate + NAD+ + H2O <=> 4-Phospho-D-erythronate + NADH + H+ (R01825, EC 1.2.1.72). Catalysed by D-erythrose 4-phosphate dehydrogenase: QWG60_01210.
2) 4-Phospho-D-erythronate <=> 2-Oxo-3-hydroxy-4-phosphobutanoate. 4-Phospho-D-erythronate + NAD+ <=> 2-Oxo-3-hydroxy-4-phosphobutanoate + NADH + H+ (R04210, EC 1.1.1.290). Catalysed by erythronate-4-phosphate dehydrogenase: pdxB (QWG60_06330).
3) 2-Oxo-3-hydroxy-4-phosphobutanoate <=> O-Phospho-4-hydroxy-L-threonine. O-Phospho-4-hydroxy-L-threonine + 2-Oxoglutarate <=> 2-Oxo-3-hydroxy-4-phosphobutanoate + L-Glutamate (R05085, EC 2.6.1.52). Catalysed by phosphoserine aminotransferase: serC (QWG60_09385).
4) O-Phospho-4-hydroxy-L-threonine => 2-Amino-3-oxo-4-phosphonooxybutyrate. O-Phospho-4-hydroxy-L-threonine + NAD+ <=> 2-Amino-3-oxo-4-phosphonooxybutyrate + NADH + H+ (R05681, EC 1.1.1.262). Catalysed by 4-hydroxythreonine-4-phosphate dehydrogenase: pdxA (QWG60_13105).
5) 2-Amino-3-oxo-4-phosphonooxybutyrate => 3-Amino-2-oxopropyl phosphate. 2-Amino-3-oxo-4-phosphonooxybutyrate <=> 3-Amino-2-oxopropyl phosphate + CO2 (R07406, EC 1.1.1.262). Catalysed by 4-hydroxythreonine-4-phosphate dehydrogenase: pdxA.
6) 3-Amino-2-oxopropyl phosphate => Pyridoxine phosphate. 3-Amino-2-oxopropyl phosphate + 1-Deoxy-D-xylulose 5-phosphate <=> Pyridoxine phosphate + Orthophosphate + 2 H2O (R05838, EC 2.6.99.2). Catalysed by pyridoxine 5-phosphate synthase: pdxJ (QWG60_10500).
7) Pyridoxine phosphate => Pyridoxal phosphate. Pyridoxine phosphate + Oxygen <=> Hydrogen peroxide + Pyridoxal phosphate (R00278, EC 1.4.3.5). Catalysed by pyridoxamine 5'-phosphate oxidase: pdxH (QWG60_08545).

## Pyrimidine ribonucleotide biosynthesis, UMP => UDP/UTP,CDP/CTP (module M00052, complete in this genome)
1) UMP <=> UDP. ATP + UMP <=> ADP + UDP (R00158, EC 2.7.4.22). Catalysed by uridylate kinase: pyrH (QWG60_14470).
2) UDP <=> UTP. ATP + UDP <=> ADP + UTP (R00156, EC 2.7.4.6). Catalysed by nucleoside-diphosphate kinase: ndk (QWG60_02215).
3) UTP => CTP. ATP + UTP + Ammonia <=> ADP + Orthophosphate + CTP (R00571, EC 6.3.4.2). Catalysed by CTP synthase: QWG60_14210. Alternatively: ATP + UTP + L-Glutamine + H2O <=> ADP + Orthophosphate + CTP + L-Glutamate (R00573, EC 6.3.4.2). Catalysed by CTP synthase: QWG60_14210.
4) CTP <=> CDP. ATP + CDP <=> ADP + CTP (R00570, EC 2.7.4.6). Catalysed by nucleoside-diphosphate kinase: ndk.

## NAD biosynthesis, aspartate => quinolinate => NAD (module M00115, complete in this genome)
1) L-Aspartate => Iminoaspartate. L-Aspartate + Oxygen <=> Iminoaspartate + Hydrogen peroxide (R00481, EC 1.4.3.16). Catalysed by L-aspartate oxidase: nadB (QWG60_09795).
2) Iminoaspartate => Quinolinate. Quinolinate + 2 H2O + Orthophosphate <=> Iminoaspartate + Glycerone phosphate (R04292, EC 2.5.1.72). Catalysed by quinolinate synthase: nadA (QWG60_13610).
3) Quinolinate => Nicotinate D-ribonucleotide. Nicotinate D-ribonucleotide + Diphosphate + CO2 <=> Quinolinate + 5-Phospho-alpha-D-ribose 1-diphosphate (R03348, EC 2.4.2.19). Catalysed by nicotinate-nucleotide pyrophosphorylase (carboxylating): nadC (QWG60_13555).
4) Nicotinate D-ribonucleotide => Deamino-NAD+. ATP + Nicotinate D-ribonucleotide <=> Diphosphate + Deamino-NAD+ (R03005, EC 2.7.7.18). Catalysed by nicotinate-nucleotide adenylyltransferase: nadD (QWG60_06895).
5) Deamino-NAD+ => NAD+. ATP + Deamino-NAD+ + L-Glutamine + H2O <=> AMP + Diphosphate + NAD+ + L-Glutamate (R00257, EC 6.3.5.1). Catalysed by NAD+ synthase (glutamine-hydrolysing): QWG60_15000.

## Pantothenate biosynthesis, valine/L-aspartate => pantothenate (module M00119, complete in this genome)
1) L-Valine <=> 3-Methyl-2-oxobutanoic acid. L-Valine + 2-Oxoglutarate <=> 3-Methyl-2-oxobutanoic acid + L-Glutamate (R01214, EC 2.6.1.42). Catalysed by branched-chain amino acid aminotransferase: QWG60_02030.
2) 3-Methyl-2-oxobutanoic acid => 2-Dehydropantoate. 5,10-Methylenetetrahydrofolate + 3-Methyl-2-oxobutanoic acid + H2O <=> Tetrahydrofolate + 2-Dehydropantoate (R01226, EC 2.1.2.11). Catalysed by 3-methyl-2-oxobutanoate hydroxymethyltransferase: panB (QWG60_15655).
3) 2-Dehydropantoate => (R)-Pantoate. (R)-Pantoate + NADP+ <=> 2-Dehydropantoate + NADPH + H+ (R02472, EC 1.1.1.169). Catalysed by 2-dehydropantoate 2-reductase: QWG60_10455.
4) New starting compound: L-Aspartate => beta-Alanine. L-Aspartate <=> beta-Alanine + CO2 (R00489, EC 4.1.1.11). Catalysed by aspartate 1-decarboxylase: QWG60_15665.
5) (R)-Pantoate + beta-Alanine => Pantothenate. ATP + (R)-Pantoate + beta-Alanine <=> AMP + Diphosphate + Pantothenate (R02473, EC 6.3.2.1). Catalysed by pantoate--beta-alanine ligase: panC (QWG60_15660).

## Coenzyme A biosynthesis, pantothenate => CoA (module M00120, complete in this genome)
1) Pantothenate => D-4'-Phosphopantothenate. ATP + Pantothenate <=> ADP + D-4'-Phosphopantothenate (R03018, EC 2.7.1.33). Catalysed by type III pantothenate kinase: QWG60_15525.
2) D-4'-Phosphopantothenate => (R)-4'-Phosphopantothenoyl-L-cysteine. CTP + D-4'-Phosphopantothenate + L-Cysteine <=> CMP + Diphosphate + (R)-4'-Phosphopantothenoyl-L-cysteine (R04231, EC 6.3.2.5). Catalysed by phosphopantothenoylcysteine decarboxylase / phosphopantothenate---cysteine ligase: coaBC (QWG60_14595).
3) (R)-4'-Phosphopantothenoyl-L-cysteine => Pantetheine 4'-phosphate. (R)-4'-Phosphopantothenoyl-L-cysteine <=> Pantetheine 4'-phosphate + CO2 (R03269, EC 4.1.1.36). Catalysed by phosphopantothenoylcysteine decarboxylase / phosphopantothenate---cysteine ligase: coaBC.
4) Pantetheine 4'-phosphate => Dephospho-CoA. ATP + Pantetheine 4'-phosphate <=> Diphosphate + Dephospho-CoA (R03035, EC 2.7.7.3). Catalysed by pantetheine-phosphate adenylyltransferase: coaD (QWG60_01620).
5) Dephospho-CoA => CoA. ATP + Dephospho-CoA <=> ADP + CoA (R00130, EC 2.7.1.24). Catalysed by dephospho-CoA kinase: coaE (QWG60_09335).

## Biotin biosynthesis, pimeloyl-ACP/CoA => biotin (module M00123, complete in this genome)
1) Pimeloyl-[acyl-carrier protein] => 8-Amino-7-oxononanoate. Pimeloyl-[acyl-carrier protein] + L-Alanine <=> 8-Amino-7-oxononanoate + Acyl-carrier protein + CO2 (R10124, EC 2.3.1.47). Catalysed by 8-amino-7-oxononanoate synthase: bioF (QWG60_06755).
2) New starting compound: Pimeloyl-CoA => 8-Amino-7-oxononanoate. Pimeloyl-CoA + L-Alanine <=> 8-Amino-7-oxononanoate + CoA + CO2 (R03210, EC 2.3.1.47). Catalysed by 8-amino-7-oxononanoate synthase: bioF.
3) 8-Amino-7-oxononanoate => 7,8-Diaminononanoate. S-Adenosyl-L-methionine + 8-Amino-7-oxononanoate <=> S-Adenosyl-4-methylthio-2-oxobutanoate + 7,8-Diaminononanoate (R03231, EC 2.6.1.62). Catalysed by adenosylmethionine---8-amino-7-oxononanoate aminotransferase: bioA (QWG60_06720).
4) 7,8-Diaminononanoate => Dethiobiotin. ATP + 7,8-Diaminononanoate + CO2 <=> ADP + Orthophosphate + Dethiobiotin (R03182, EC 6.3.3.3). Catalysed by dethiobiotin synthetase: bioD (QWG60_06740).
5) Dethiobiotin => Biotin. Dethiobiotin + Sulfur donor + 2 S-Adenosyl-L-methionine + 2 e- + 2 H+ <=> Biotin + 2 L-Methionine + 2 5'-Deoxyadenosine (R01078, EC 2.8.1.6). Catalysed by biotin synthase: bioB (QWG60_06760).

## Molybdenum cofactor biosynthesis, GTP => molybdenum cofactor (module M00880, complete in this genome)
1) GTP => (8S)-3',8-Cyclo-7,8-dihydroguanosine 5'-triphosphate. GTP + S-Adenosyl-L-methionine + Reduced acceptor <=> (8S)-3',8-Cyclo-7,8-dihydroguanosine 5'-triphosphate + 5'-Deoxyadenosine + L-Methionine + Acceptor (R09394, EC 4.1.99.22). Catalysed by GTP 3',8-cyclase: moaA (QWG60_09255).
2) (8S)-3',8-Cyclo-7,8-dihydroguanosine 5'-triphosphate => Precursor Z. (8S)-3',8-Cyclo-7,8-dihydroguanosine 5'-triphosphate + H2O <=> Precursor Z + Diphosphate (R11372, EC 4.6.1.17). Catalysed by cyclic pyranopterin monophosphate synthase: moaC (QWG60_09265).
3) Precursor Z => Molybdopterin. Precursor Z + 2 Thiocarboxy-[sulfur-carrier protein] <=> Molybdopterin + 2 Sulfur-carrier protein (R09395, EC 2.8.1.12). Catalysed by molybdopterin synthase catalytic subunit: moaE (QWG60_09260).
4) Molybdopterin => Adenylated molybdopterin. ATP + Molybdopterin <=> Diphosphate + Adenylated molybdopterin (R09726, EC 2.7.7.75). Catalysed by molybdopterin adenylyltransferase: moaB (QWG60_08570).
5) Adenylated molybdopterin => Molybdoenzyme molybdenum cofactor. Adenylated molybdopterin + Molybdate <=> Molybdoenzyme molybdenum cofactor + AMP + H2O (R09735, EC 2.10.1.1). Catalysed by molybdopterin molybdotransferase: QWG60_08575, QWG60_09270.

## Adenine ribonucleotide biosynthesis, IMP => ADP,ATP (module M00049, complete in this genome)
1) IMP => N6-(1,2-Dicarboxyethyl)-AMP. GTP + IMP + L-Aspartate <=> GDP + Orthophosphate + N6-(1,2-Dicarboxyethyl)-AMP (R01135, EC 6.3.4.4). Catalysed by adenylosuccinate synthase: QWG60_04405.
2) N6-(1,2-Dicarboxyethyl)-AMP => AMP. N6-(1,2-Dicarboxyethyl)-AMP <=> Fumarate + AMP (R01083, EC 4.3.2.2). Catalysed by adenylosuccinate lyase: purB (QWG60_06200).
3) AMP => ADP. ATP + AMP <=> 2 ADP (R00127, EC 2.7.4.3). Catalysed by adenylate kinase: adk (QWG60_13535).
4) ADP => ATP. ATP + NDP <=> ADP + Nucleoside triphosphate (R00331, EC 2.7.4.6). Catalysed by nucleoside-diphosphate kinase: ndk.

## Lipoic acid biosynthesis, plants and bacteria, octanoyl-ACP => dihydrolipoyl-E2/H (module M00881, complete in this genome)
1) Octanoyl-[acp] => [Lipoyl-carrier protein E2]-N6-octanoyl-L-lysine. Octanoyl-[acp] + Lipoyl-carrier protein E2 <=> [Lipoyl-carrier protein E2]-N6-octanoyl-L-lysine + Acyl-carrier protein (R12427, EC 2.3.1.181). Catalysed by lipoyl(octanoyl) transferase: lipB (QWG60_06940).
2) [Lipoyl-carrier protein E2]-N6-octanoyl-L-lysine => Enzyme N6-(dihydrolipoyl)lysine. [Lipoyl-carrier protein E2]-N6-octanoyl-L-lysine + [Fe-S] cluster scaffold protein carrying a [4Fe-4S]2+ cluster + 2 S-Adenosyl-L-methionine + 2 Reduced [2Fe-2S] ferredoxin + 8 H+ <=> Enzyme N6-(dihydrolipoyl)lysine + [Fe-S] cluster scaffold protein + 2 Hydrogen sulfide + 4 Fe2+ + 2 L-Methionine + 2 5'-Deoxyadenosine + 2 Oxidized [2Fe-2S] ferredoxin (R12423, EC 2.8.1.8). Catalysed by lipoyl synthase: lipA (QWG60_06945).
3) From the substrate of step 1: Octanoyl-[acp] => [Glycine cleavage system H]-N6-octanoyl-L-lysine. Octanoyl-[acp] + Glycine cleavage system H <=> [Glycine cleavage system H]-N6-octanoyl-L-lysine + Acyl-carrier protein (R12428, EC 2.3.1.181). Catalysed by lipoyl(octanoyl) transferase: lipB.
4) [Glycine cleavage system H]-N6-octanoyl-L-lysine => Dihydrolipoylprotein. [Glycine cleavage system H]-N6-octanoyl-L-lysine + [Fe-S] cluster scaffold protein carrying a [4Fe-4S]2+ cluster + 2 S-Adenosyl-L-methionine + 2 Reduced [2Fe-2S] ferredoxin + 8 H+ <=> Dihydrolipoylprotein + [Fe-S] cluster scaffold protein + 2 Hydrogen sulfide + 4 Fe2+ + 2 L-Methionine + 2 5'-Deoxyadenosine + 2 Oxidized [2Fe-2S] ferredoxin (R12424, EC 2.8.1.8). Catalysed by lipoyl synthase: lipA.

## Glutathione biosynthesis, glutamate => glutathione (module M00118, complete in this genome)
1) L-Glutamate => gamma-L-Glutamyl-L-cysteine. ATP + L-Glutamate + L-Cysteine <=> ADP + Orthophosphate + gamma-L-Glutamyl-L-cysteine (R00894, EC 6.3.2.2). Catalysed by glutamate---cysteine ligase: gshA (QWG60_03950).
2) gamma-L-Glutamyl-L-cysteine => Glutathione. ATP + gamma-L-Glutamyl-L-cysteine + Glycine <=> ADP + Orthophosphate + Glutathione (R00497, EC 6.3.2.3). Catalysed by glutathione synthase: gshB (QWG60_00210).

## Cobalamin biosynthesis, anaerobic, uroporphyrinogen III => sirohydrochlorin => cobyrinate a,c-diamide (module M00924, partly present)
1) Uroporphyrinogen III => Precorrin 2. Reaction R03194 (cobA, QWG60_15910), as in step 6 of module M00846.
2) Precorrin 2 => Sirohydrochlorin. Reaction R03947 (cobA), as in step 7 of module M00846.
3) Sirohydrochlorin => Cobalt-sirohydrochlorin. Sirohydrochlorin + Cobalt ion <=> Cobalt-sirohydrochlorin + 2 H+ (R05807, EC 4.99.1.3). Catalysed by sirohydrochlorin cobaltochelatase: QWG60_15210.
4) Cobalt-sirohydrochlorin => Cobalt-factor III. Cobalt-sirohydrochlorin + S-Adenosyl-L-methionine <=> Cobalt-factor III + S-Adenosyl-L-homocysteine (R05808, EC 2.1.1.151). Catalysed by precorrin-2/cobalt-factor-2 C20-methyltransferase: cobI (QWG60_11805).
